PlantCoreMetabolism v2.0.0 (cropsinsilico/tissue-specific-FBA-models), a genome-scale metabolic model of an organism or community that the file does not name: subsystems with one or two reactions (part 2 of 2)

- NAD + Pyruvate + CO-A -> CARBON-DIOXIDE + ACETYL-COA + NADH in the plastid. PYRUVDEH-RXN:NIL (EC 1.2.1.-), no gene assigned.
- CO-A + Pyruvate + NAD -> ACETYL-COA + CARBON-DIOXIDE + NADH in the mitochondrion. PYRUVDEH-RXN:NIL (EC 1.2.1.-), no gene assigned.
Subsystem: pyruvatefermentationtoacetateII

- H2O + UDP_GLUCOSE + 2 NAD -> UDP-GLUCURONATE + 2 H+ + 2 NADH in the cytoplasm. UGD-RXN:NIL (EC 1.1.1.22), no gene assigned.
- H+ + UDP-GLUCURONATE -> CARBON-DIOXIDE + UDP-D-XYLOSE in the cytoplasm. UDP-GLUCURONATE-DECARBOXYLASE-RXN:NIL (EC 4.1.1.35), no gene assigned.
Subsystem: UDP-D-xylosebiosynthesis

- L-ORNITHINE + 2-KETOGLUTARATE <-> L-Glutamate + L GLUTAMATE GAMMA SEMIALDEHYDE in the mitochondrion. ORNITHINE-GLU-AMINOTRANSFERASE-RXN:Ornithine--oxo-acid aminotransferase (EC 2.6.1.13), no gene assigned.
Subsystem: citrullinebiosynthesis, prolinebiosynthesisIII, prolinebiosynthesisII(fromarginine), argininebiosynthesisIV, argininedegradationI(arginasepathway), argininedegradationVI(arginase2pathway)

- H+ + DIHYDROXY-ACETONE-PHOSPHATE + NADH -> GLYCEROL-3P + NAD in the cytoplasm. GLYC3PDEHYDROGBIOSYN-RXN:Glycerol-3-phosphate dehydrogenase (NAD(P)+) (EC 1.1.1.94), no gene assigned.
Subsystem: CDP-diacylglycerolbiosynthesisI, CDP-diacylglycerolbiosynthesisII

- H+ + DIHYDROXY-ACETONE-PHOSPHATE + NADH -> GLYCEROL-3P + NAD in the cytoplasm. GLYC3PDEHYDROGBIOSYN-RXN:Glycerol-3-phosphate dehydrogenase (NAD(P)+) (EC 1.1.1.94), no gene assigned.
- GLYCEROL-3P + Fatty-acid-ACP -> ACP + ACYL-SN-GLYCEROL-3P in the plastid. RXN-1381:NIL (EC 2.3.1.15), no gene assigned.
Subsystem: CDP-diacylglycerolbiosynthesisI

- 0.34 H+ + 0.79 CTP + 0.21 CTP + PHOSPHORYL-CHOLINE <-> 0.55 PPi + 0.45 PPI + CDP-CHOLINE in the mitochondrion. 2.7.7.15-RXN_m, no gene assigned.
Subsystem: PCbiosynthesis

- NADH + H+ + L-DELTA1-PYRROLINE-5-CARBOXYLATE_c -> L-Proline + NAD in the cytoplasm. PYRROLINECARBREDUCT-RXN:Pyrroline-5-carboxylate reductase (EC 1.5.1.2), no gene assigned.
- NADPH + H+ + L-DELTA1-PYRROLINE-5-CARBOXYLATE_c -> L-Proline + NADP in the cytoplasm. PYRROLINECARBREDUCT-RXN:Pyrroline-5-carboxylate reductase (EC 1.5.1.2), no gene assigned.
Subsystem: prolinebiosynthesisI, prolinebiosynthesisIII, prolinebiosynthesisII(fromarginine), argininedegradationVI(arginase2pathway)

- 0.1 aATP [plastid] + Tetrahydrofolate [plastid] + 0.9 ATP [plastid] + Formate [plastid] + 0.4 H+ [plastid] -> 10-FORMYL-THF [plastid] + 0.2 aADP [plastid] + 0.7 Pi [cytoplasm] + 0.3 aPi [cytoplasm] + 0.8 ADP [plastid]. FORMATETHFLIG-RXN:Formate--tetrahydrofolate ligase (EC 6.3.4.3), no gene assigned.
Subsystem: formylTHFbiosynthesisI, formylTHFbiosynthesisII, folatetransformations, purinedegradationIII(anaerobic), purinedegradationII(anaerobic), folatepolyglutamylationI, formaldehydeoxidationV(tetrahydrofolatepathway)

- 0.5 UTP + GLC-1-P + 0.5 aUTP <-> 0.35 aPPI + 0.65 PPi + 0.15 H+ + UDP_GLUCOSE in the cytoplasm. GLUC1PURIDYLTRANS-RXN:UTP--glucose-1-phosphate uridylyltransferase (EC 2.7.7.9), no gene assigned.
Subsystem: sucrosebiosynthesis, colanicacidbuildingblocksbiosynthesis, galactosedegradationII, UDP-galactosebiosynthesis(salvagepathwayfromgalactoseusingUDP-glucose), glycogenbiosynthesisII(fromUDP-D-Glucose), sucrosedegradationIII

- 0.5 UTP + GLC-1-P + 0.5 aUTP <-> 0.35 aPPI + 0.65 PPi + 0.15 H+ + UDP_GLUCOSE in the cytoplasm. GLUC1PURIDYLTRANS-RXN:UTP--glucose-1-phosphate uridylyltransferase (EC 2.7.7.9), no gene assigned.
Subsystem: glycogenbiosynthesisII(fromUDP-D-Glucose)

- 0.5 UTP + GLC-1-P + 0.5 aUTP <-> 0.35 aPPI + 0.65 PPi + 0.15 H+ + UDP_GLUCOSE in the cytoplasm. GLUC1PURIDYLTRANS-RXN:UTP--glucose-1-phosphate uridylyltransferase (EC 2.7.7.9), no gene assigned.
Subsystem: UDP-galactosebiosynthesis(salvagepathwayfromgalactoseusingUDP-glucose)

- 0.04 PHOSPHORYL-ETHANOLAMINE + 0.96 PHOSPHORYL-ETHANOLAMINE + 0.21 CTP + 0.79 CTP + 2.3 H+ -> 0.45 PPI + CDP-ETHANOLAMINE + 0.55 PPi in the mitochondrion. 2.7.7.14-RXN, no gene assigned.
Subsystem: PEbiosynthesis

- 3-HYDROXY-3-METHYL-GLUTARYL-COA -> 3-KETOBUTYRATE + ACETYL-COA in the mitochondrion. HYDROXYMETHYLGLUTARYL-COA-LYASE-RXN:Hydroxymethylglutaryl-CoA lyase (EC 4.1.3.4), no gene assigned.
Subsystem: leucinedegradationI, mevalonatedegradation

- 3-HYDROXY-3-METHYL-GLUTARYL-COA -> 3-KETOBUTYRATE + ACETYL-COA in the mitochondrion. HYDROXYMETHYLGLUTARYL-COA-LYASE-RXN:Hydroxymethylglutaryl-CoA lyase (EC 4.1.3.4), no gene assigned.
Subsystem: mevalonatedegradation

- 0.09 OXIDIZED-GLUTATHIONE + NADPH + 1.09 H+ + 0.91 OXIDIZED-GLUTATHIONE -> NADP + 2 GSH in the mitochondrion. GLUTATHIONE-REDUCT-NADPH-RXN:Glutathione reductase (NADPH) (EC 1.8.1.7), no gene assigned.
- NADPH + 1.09 H+ + 0.09 OXIDIZED-GLUTATHIONE + 0.91 OXIDIZED-GLUTATHIONE -> NADP + 2 GSH in the plastid. GLUTATHIONE-REDUCT-NADPH-RXN:Glutathione reductase (NADPH) (EC 1.8.1.7), no gene assigned.
Subsystem: ascorbateglutathionecycle, glutathioneredoxreactionsI, glutathioneredoxreactionsII

- 0.09 OXIDIZED-GLUTATHIONE + NADPH + 1.09 H+ + 0.91 OXIDIZED-GLUTATHIONE -> NADP + 2 GSH in the mitochondrion. GLUTATHIONE-REDUCT-NADPH-RXN:Glutathione reductase (NADPH) (EC 1.8.1.7), no gene assigned.
- NADPH + 1.09 H+ + 0.09 OXIDIZED-GLUTATHIONE + 0.91 OXIDIZED-GLUTATHIONE -> NADP + 2 GSH in the plastid. GLUTATHIONE-REDUCT-NADPH-RXN:Glutathione reductase (NADPH) (EC 1.8.1.7), no gene assigned.
Subsystem: glutathioneredoxreactionsII

- GLC-6-P <-> FRUCTOSE-6P in the cytoplasm. PGLUCISOM-RXN:Glucose-6-phosphate isomerase (EC 5.3.1.9), no gene assigned.
- GLC-6-P <-> FRUCTOSE-6P in the plastid. PGLUCISOM-RXN:Glucose-6-phosphate isomerase (EC 5.3.1.9), no gene assigned.
Subsystem: GDP-mannosebiosynthesisI, glycolysisI, gluconeogenesis, starchbiosynthesis, sucrosedegradationIII, sorbitolbiosynthesisI, GDP-mannosebiosynthesisII

- GLC-6-P <-> FRUCTOSE-6P in the cytoplasm. PGLUCISOM-RXN:Glucose-6-phosphate isomerase (EC 5.3.1.9), no gene assigned.
- GLC-6-P <-> FRUCTOSE-6P in the plastid. PGLUCISOM-RXN:Glucose-6-phosphate isomerase (EC 5.3.1.9), no gene assigned.
Subsystem: sorbitolbiosynthesisI

- H+ + Dihydrofolate + NADPH -> Tetrahydrofolate + NADP in the mitochondrion. DIHYDROFOLATEREDUCT-RXN:Dihydrofolate reductase (EC 1.5.1.3), no gene assigned.
Subsystem: formylTHFbiosynthesisI, tetrahydrofolatebiosynthesisII, formylTHFbiosynthesisII, tetrahydrofolatebiosynthesisI

- H+ + Dihydrofolate + NADPH -> Tetrahydrofolate + NADP in the mitochondrion. DIHYDROFOLATEREDUCT-RXN:Dihydrofolate reductase (EC 1.5.1.3), no gene assigned.
Subsystem: tetrahydrofolatebiosynthesisII

- GLYCEROL-3P + Fatty-acid-ACP -> ACP + ACYL-SN-GLYCEROL-3P in the plastid. RXN-1381:NIL (EC 2.3.1.15), no gene assigned.
Subsystem: CDP-diacylglycerolbiosynthesisI, triacylglycerolbiosynthesis

- GLYCEROL-3P + Fatty-acid-ACP -> ACP + ACYL-SN-GLYCEROL-3P in the plastid. RXN-1381:NIL (EC 2.3.1.15), no gene assigned.
- H2O + L-PHOSPHATIDATE -> 1,2-Diacyl-sn-glycerol + Pi in the plastid. PHOSPHATIDATE-PHOSPHATASE-RXN:Phosphatidate phosphatase (EC 3.1.3.4), no gene assigned.
Subsystem: triacylglycerolbiosynthesis

- L-Threonine -> Glycine + Acetaldehyde in the cytoplasm. THREONINE-ALDOLASE-RXN:Threonine aldolase (EC 4.1.2.5), no gene assigned.
Subsystem: glycinebiosynthesisIV

- Glyceraldehyde3-phosphate + 0.3 aPi + 0.7 Pi + NAD <-> 1.3 H+ + 1,3-Bisphospho-D-glycerate + NADH in the cytoplasm. GAPOXNPHOSPHN-RXN:Glyceraldehyde 3-phosphate dehydrogenase (phosphorylating) (EC 1.2.1.12), no gene assigned.
- NAD + Glyceraldehyde3-phosphate + Pi <-> 1,3-Bisphospho-D-glycerate + NADH + H+ in the plastid. GAPOXNPHOSPHN-RXN:Glyceraldehyde 3-phosphate dehydrogenase (phosphorylating) (EC 1.2.1.12), no gene assigned.
Subsystem: glycolysisI, gluconeogenesis, glycolysisIV(plantcytosol), formaldehydeassimilationIII(dihydroxyacetonecycle)

- 0.88 CPD-5441 + 0.12 CPD-5441 + S-ADENOSYLMETHIONINE -> 0.06 H+ + 0.94 PHOSPHORYL-CHOLINE + ADENOSYL-HOMO-CYS + 0.06 PHOSPHORYL-CHOLINE in the cytoplasm. RXN-5643:NIL (EC 2.1.1.103), no gene assigned.
Subsystem: cholinebiosynthesisI, phosphatidylcholinebiosynthesisII

- Glyceraldehyde3-phosphate + D-SEDOHEPTULOSE-7-P <-> ERYTHROSE-4P + FRUCTOSE-6P in the plastid. TRANSALDOL-RXN:Transaldolase (EC 2.2.1.2), no gene assigned.
Subsystem: pentosephosphatepathway(non-oxidativebranch), Rubiscoshunt, formaldehydeassimilationIII(dihydroxyacetonecycle)

- 0.1 aATP + HOMO-SER + 0.9 ATP -> O-PHOSPHO-L-HOMOSERINE + 0.9 H+ + 0.2 aADP + 0.8 ADP in the plastid. HOMOSERKIN-RXN:Homoserine kinase (EC 2.7.1.39), no gene assigned.
- H2O + O-PHOSPHO-L-HOMOSERINE -> L-Threonine + Pi in the plastid. THRESYN-RXN:Threonine synthase (EC 4.2.3.1), no gene assigned.
Subsystem: threoninebiosynthesisfromhomoserine

- 10-FORMYL-THF + 0.42 5-PHOSPHO-RIBOSYL-GLYCINEAMIDE + 0.58 5-PHOSPHO-RIBOSYL-GLYCINEAMIDE -> Tetrahydrofolate + 5-P-RIBOSYL-N-FORMYLGLYCINEAMIDE + 0.58 H+ in the plastid. GART-RXN:Phosphoribosylglycinamide formyltransferase (EC 2.1.2.2), no gene assigned.
Subsystem: 5-aminoimidazoleribonucleotidebiosynthesisII, tetrahydrofolatebiosynthesisI

- 0.65 ATP + 0.35 aATP + FRU -> 0.85 H+ + 0.5 ADP + FRUCTOSE-6P + 0.5 aADP in the cytoplasm. FRUCTOKINASE-RXN:Fructokinase (EC 2.7.1.4), no gene assigned.
Subsystem: sucrosedegradationIII, sucrosedegradationI

- 0.65 ATP + 0.35 aATP + FRU -> 0.85 H+ + 0.5 ADP + FRUCTOSE-6P + 0.5 aADP in the cytoplasm. FRUCTOKINASE-RXN:Fructokinase (EC 2.7.1.4), no gene assigned.
Subsystem: sucrosedegradationI

- H2O + UDP_GLUCOSE + 2 NAD -> UDP-GLUCURONATE + 2 H+ + 2 NADH in the cytoplasm. UGD-RXN:NIL (EC 1.1.1.22), no gene assigned.
Subsystem: UDP-D-xylosebiosynthesis, colanicacidbuildingblocksbiosynthesis, galactosedegradationII

- H+ + L-Glutamate -> CARBON-DIOXIDE + 4-AMINO-BUTYRATE in the cytoplasm. GLUTDECARBOX-RXN:Glutamate decarboxylase (EC 4.1.1.15), no gene assigned.
Subsystem: glutamatedegradationIV, glutamatedependentacidresistance

- H+ + L-Glutamate -> CARBON-DIOXIDE + 4-AMINO-BUTYRATE in the cytoplasm. GLUTDECARBOX-RXN:Glutamate decarboxylase (EC 4.1.1.15), no gene assigned.
Subsystem: glutamatedependentacidresistance

- 0.1 aATP + NH3 + CARBON-DIOXIDE + 0.9 ATP <-> 0.2 aADP + CARBAMOYL-P + 0.8 ADP + 1.9 H+ in the plastid. CARBAMATE-KINASE-RXN:Carbamate kinase (EC 2.7.2.2), no gene assigned.
- L-ORNITHINE + CARBAMOYL-P <-> H+ + L-CITRULLINE + Pi in the plastid. ORNCARBAMTRANSFER-RXN:Ornithine carbamoyltransferase (EC 2.1.3.3), no gene assigned.
Subsystem: citrullinedegradation

- Glycine + NAD + Tetrahydrofolate -> CARBON-DIOXIDE + METHYLENE-THF + NADH + NH3 in the mitochondrion. GCVMULTI-RXN:NIL, no gene assigned.
Subsystem: formylTHFbiosynthesisI, formylTHFbiosynthesisII, folatetransformations, photorespiration

- L-ASPARTATE + 0.35 aATP + 0.65 ATP + NH3 -> AMP + H+ + 0.35 aPPI + L-Asparagine + 0.65 PPi in the cytoplasm. ASNSYNA-RXN:Aspartate--ammonia ligase (EC 6.3.1.1), no gene assigned.
Subsystem: asparaginebiosynthesisII

- 2-KETOGLUTARATE + L-Glutamine + 2 Reduced_ferredoxins + 2 H+ -> 2 Oxidized_ferredoxins + 2 L-Glutamate in the plastid. GLUTAMATE-SYNTHASE-FERREDOXIN-RXN:Glutamate synthase (ferredoxin) (EC 1.4.7.1), no gene assigned.
Subsystem: glutamatebiosynthesisV, ammoniaassimilationcycleII

- 2-KETOGLUTARATE + L-Glutamine + 2 Reduced_ferredoxins + 2 H+ -> 2 Oxidized_ferredoxins + 2 L-Glutamate in the plastid. GLUTAMATE-SYNTHASE-FERREDOXIN-RXN:Glutamate synthase (ferredoxin) (EC 1.4.7.1), no gene assigned.
Subsystem: glutamatebiosynthesisV

- 0.91 L-GLUTAMATE-5-P + NADPH + 0.09 aL-GLUTAMATE-5-P_c + 2.21 H+ -> 0.3 aPi + NADP + L-GLUTAMATE-GAMMA-SEMIALDEHYDE_c + 0.7 Pi in the cytoplasm. GLUTSEMIALDEHYDROG-RXN (EC 1.2.1.41), no gene assigned.
Subsystem: prolinebiosynthesis

- Oxidized thioredoxin + NADPH + H+ -> NADP + Reduced thioredoxin in the plastid. THIOREDOXIN-REDUCT-NADPH-RXN:Thioredoxin reductase (NADPH) (EC 1.8.1.9), no gene assigned.
Subsystem: thioredoxinpathway

- UDP-D-XYLOSE -> 0.5 UDP + 0.5 aUDP + 0.5 H+ + XYLAN in the cytoplasm. RXN-9104:NIL (EC 2.4.2.24), no gene assigned.
Subsystem: xylanbiosynthesis

- beta-D-Glucose + 0.35 aATP + 0.65 ATP -> 0.5 ADP + 0.85 H+ + 0.5 aADP + GLC-6-P in the cytoplasm. GLUCOKIN-RXN:Glucokinase (EC 2.7.1.2), no gene assigned.
- 0.1 aATP + 0.9 ATP + beta-D-Glucose -> GLC-6-P + 0.2 aADP + 0.8 ADP + 0.9 H+ in the plastid. GLUCOKIN-RXN:Glucokinase (EC 2.7.1.2), no gene assigned.
Subsystem: glycogendegradationI, trehalosedegradationII(trehalase), glycolysisIII, GDP-glucosebiosynthesis, trehalosedegradationV, glucoseandglucose-1-phosphatedegradation

- beta-D-Glucose + 0.35 aATP + 0.65 ATP -> 0.5 ADP + 0.85 H+ + 0.5 aADP + GLC-6-P in the cytoplasm. GLUCOKIN-RXN:Glucokinase (EC 2.7.1.2), no gene assigned.
- 0.1 aATP + 0.9 ATP + beta-D-Glucose -> GLC-6-P + 0.2 aADP + 0.8 ADP + 0.9 H+ in the plastid. GLUCOKIN-RXN:Glucokinase (EC 2.7.1.2), no gene assigned.
Subsystem: trehalosedegradationII(trehalase)

- beta-D-Glucose + 0.35 aATP + 0.65 ATP -> 0.5 ADP + 0.85 H+ + 0.5 aADP + GLC-6-P in the cytoplasm. GLUCOKIN-RXN:Glucokinase (EC 2.7.1.2), no gene assigned.
- 0.1 aATP + 0.9 ATP + beta-D-Glucose -> GLC-6-P + 0.2 aADP + 0.8 ADP + 0.9 H+ in the plastid. GLUCOKIN-RXN:Glucokinase (EC 2.7.1.2), no gene assigned.
Subsystem: glycolysisIII

- beta-D-Glucose + 0.35 aATP + 0.65 ATP -> 0.5 ADP + 0.85 H+ + 0.5 aADP + GLC-6-P in the cytoplasm. GLUCOKIN-RXN:Glucokinase (EC 2.7.1.2), no gene assigned.
- 0.1 aATP + 0.9 ATP + beta-D-Glucose -> GLC-6-P + 0.2 aADP + 0.8 ADP + 0.9 H+ in the plastid. GLUCOKIN-RXN:Glucokinase (EC 2.7.1.2), no gene assigned.
Subsystem: trehalosedegradationV

- 0.1 aATP + RIBOSE_5P + 0.9 ATP -> AMP + 0.2 aPRPP + 0.8 PRPP + 0.9 H+ in the plastid. PRPPSYN-RXN:NIL (EC 2.7.6.1), no gene assigned.
Subsystem: PRPPbiosynthesisI

- NADH + H+ + METHYLENE-THF -> 5-METHYL-THF + NAD in the cytoplasm. 1.5.1.20-RXN:Methylenetetrahydrofolate reductase (NADPH), no gene assigned.
Subsystem: formylTHFbiosynthesisI, formylTHFbiosynthesisII, folatetransformations

- 1,2-Diacyl-sn-glycerol [endoplasmic reticulum] + CDP-CHOLINE [mitochondrion] -> H+ [mitochondrion] + PHOSPHATIDYL-CHOLINE [endoplasmic reticulum] + CMP [mitochondrion]. RXN-5781:Diacylglycerol cholinephosphotransferase (EC 2.7.8.2), no gene assigned.
Subsystem: cholinebiosynthesisIII, phosphatidylcholinebiosynthesisI, phosphatidylcholinebiosynthesisII

- 1,2-Diacyl-sn-glycerol [endoplasmic reticulum] + CDP-CHOLINE [mitochondrion] -> H+ [mitochondrion] + PHOSPHATIDYL-CHOLINE [endoplasmic reticulum] + CMP [mitochondrion]. RXN-5781:Diacylglycerol cholinephosphotransferase (EC 2.7.8.2), no gene assigned.
Subsystem: phosphatidylcholinebiosynthesisI

- 1,2-Diacyl-sn-glycerol [endoplasmic reticulum] + CDP-CHOLINE [mitochondrion] -> H+ [mitochondrion] + PHOSPHATIDYL-CHOLINE [endoplasmic reticulum] + CMP [mitochondrion]. RXN-5781:Diacylglycerol cholinephosphotransferase (EC 2.7.8.2), no gene assigned.
Subsystem: cholinebiosynthesisIII

- 2-KETOGLUTARATE + L-Leucine <-> L-Glutamate + 2K-4CH3-PENTANOATE in the mitochondrion. BRANCHED-CHAINAMINOTRANSFERLEU-RXN:Branched-chain amino acid aminotransferase (EC 2.6.1.42), no gene assigned.
- L-Leucine + 2-KETOGLUTARATE <-> 2K-4CH3-PENTANOATE + L-Glutamate in the plastid. BRANCHED-CHAINAMINOTRANSFERLEU-RXN:Branched-chain amino acid aminotransferase (EC 2.6.1.42), no gene assigned.
Subsystem: leucinedegradationI, leucinebiosynthesis, leucinedegradationIII

- 2-KETOGLUTARATE + L-Leucine <-> L-Glutamate + 2K-4CH3-PENTANOATE in the mitochondrion. BRANCHED-CHAINAMINOTRANSFERLEU-RXN:Branched-chain amino acid aminotransferase (EC 2.6.1.42), no gene assigned.
- L-Leucine + 2-KETOGLUTARATE <-> 2K-4CH3-PENTANOATE + L-Glutamate in the plastid. BRANCHED-CHAINAMINOTRANSFERLEU-RXN:Branched-chain amino acid aminotransferase (EC 2.6.1.42), no gene assigned.
Subsystem: leucinedegradationIII

- Chorismate -> Prephenate in the plastid. CHORISMATEMUT-RXN:Chorismate mutase (EC 5.4.99.5), no gene assigned.
Subsystem: phenylalaninebiosynthesisI, phenylalaninebiosynthesisII, tyrosinebiosynthesisI, tyrosinebiosynthesisII, tyrosinebiosynthesisIII

- Chorismate -> Prephenate in the plastid. CHORISMATEMUT-RXN:Chorismate mutase (EC 5.4.99.5), no gene assigned.
Subsystem: phenylalaninebiosynthesisI

- 2-KETOGLUTARATE + NADH + H+ + L-Glutamine -> NAD + 2 L-Glutamate in the plastid. GLUTAMATE-SYNTHASE-NADH-RXN:NIL (EC 1.4.1.14), no gene assigned.
Subsystem: glutamatebiosynthesisIV, ammoniaassimilationcycleII

- 2-KETOGLUTARATE + NADH + H+ + L-Glutamine -> NAD + 2 L-Glutamate in the plastid. GLUTAMATE-SYNTHASE-NADH-RXN:NIL (EC 1.4.1.14), no gene assigned.
Subsystem: glutamatebiosynthesisIV

- L-Valine + 2-KETOGLUTARATE <-> 2-KETO-ISOVALERATE + L-Glutamate in the mitochondrion. BRANCHED-CHAINAMINOTRANSFERVAL-RXN:Branched-chain amino acid aminotransferase (EC 2.6.1.42), no gene assigned.
- 2-KETOGLUTARATE + L-Valine <-> 2-KETO-ISOVALERATE + L-Glutamate in the plastid. BRANCHED-CHAINAMINOTRANSFERVAL-RXN:Branched-chain amino acid aminotransferase (EC 2.6.1.42), no gene assigned.
Subsystem: valinedegradationI, valinedegradationII, valinebiosynthesis

- L-Valine + 2-KETOGLUTARATE <-> 2-KETO-ISOVALERATE + L-Glutamate in the mitochondrion. BRANCHED-CHAINAMINOTRANSFERVAL-RXN:Branched-chain amino acid aminotransferase (EC 2.6.1.42), no gene assigned.
- 2-KETOGLUTARATE + L-Valine <-> 2-KETO-ISOVALERATE + L-Glutamate in the plastid. BRANCHED-CHAINAMINOTRANSFERVAL-RXN:Branched-chain amino acid aminotransferase (EC 2.6.1.42), no gene assigned.
Subsystem: valinedegradationII

- 5-10-METHENYL-THF + H2O -> 10-FORMYL-THF + H+ in the cytoplasm. METHENYLTHFCYCLOHYDRO-RXN:Methenyltetrahydrofolate cyclohydrolase (EC 3.5.4.9), no gene assigned.
Subsystem: formylTHFbiosynthesisI, formylTHFbiosynthesisII, folatetransformations, purinedegradationIII(anaerobic), purinedegradationII(anaerobic), tetrahydrofolatebiosynthesisI, formaldehydeoxidationV(tetrahydrofolatepathway)

- L-Glutamate + 0.18 P-HYDROXY-PHENYLPYRUVATE + 0.82 P-HYDROXY-PHENYLPYRUVATE <-> 2-KETOGLUTARATE + L-Tyrosine in the plastid. TYROSINE-AMINOTRANSFERASE-RXN:Aromatic amino acid transferase (EC 2.6.1.57), no gene assigned.
Subsystem: tyrosinedegradationIII, tyrosinebiosynthesisI

- L-Glutamate + 0.18 P-HYDROXY-PHENYLPYRUVATE + 0.82 P-HYDROXY-PHENYLPYRUVATE <-> 2-KETOGLUTARATE + L-Tyrosine in the plastid. TYROSINE-AMINOTRANSFERASE-RXN:Aromatic amino acid transferase (EC 2.6.1.57), no gene assigned.
Subsystem: tyrosinedegradationIII

- 0.1 aATP + HOMO-SER + 0.9 ATP -> O-PHOSPHO-L-HOMOSERINE + 0.9 H+ + 0.2 aADP + 0.8 ADP in the plastid. HOMOSERKIN-RXN:Homoserine kinase (EC 2.7.1.39), no gene assigned.
Subsystem: threoninebiosynthesisfromhomoserine, methioninebiosynthesisII

- 0.2 aPHYTYL-PYROPHOSPHATE_p + 0.8 PHYTYL-PYROPHOSPHATE + CHLOROPHYLLIDE-A <-> CHLOROPHYLL-A + 0.65 H+ + 0.55 PPi + 0.45 bPPI in the plastid. RXN1F-66:NIL (EC 2.5.1.62), no gene assigned.
Subsystem: chlorophyllcycle, chlorophyllless_thanigreater_thanaless_than/igreater_thanbiosynthesisI

- 0.2 aPHYTYL-PYROPHOSPHATE_p + 0.8 PHYTYL-PYROPHOSPHATE + CHLOROPHYLLIDE-A <-> CHLOROPHYLL-A + 0.65 H+ + 0.55 PPi + 0.45 bPPI in the plastid. RXN1F-66:NIL (EC 2.5.1.62), no gene assigned.
Subsystem: chlorophyllless thanigreater thanaless than/igreater thanbiosynthesisI

- H2CO3 + 0.3 H+ + PHOSPHO-ENOL-PYRUVATE -> 0.3 aPi + OXALACETIC_ACID + 0.7 Pi in the cytoplasm. PEPCARBOX-RXN:Phosphoenolpyruvate carboxylase (EC 4.1.1.31), no gene assigned.
- H2CO3 + PHOSPHO-ENOL-PYRUVATE -> OXALACETIC_ACID + Pi in the plastid. PEPCARBOX-RXN:Phosphoenolpyruvate carboxylase (EC 4.1.1.31), no gene assigned.
Subsystem: gluconeogenesis, C4photosyntheticcarbonassimilationcycle, TCAcyclevariationIV

- L-ORNITHINE + CARBAMOYL-P <-> H+ + L-CITRULLINE + Pi in the plastid. ORNCARBAMTRANSFER-RXN:Ornithine carbamoyltransferase (EC 2.1.3.3), no gene assigned.
Subsystem: citrullinedegradation, ureacycle, citrullinebiosynthesis, prolinebiosynthesisII(fromarginine), argininebiosynthesisIV, argininebiosynthesisI, argininebiosynthesisII(acetylcycle)

- 0.83 Sulfite + H2O + 0.17 aSO3 + OXYGEN-MOLECULE -> Sulfate + 0.17 H+ + HYDROGEN-PEROXIDE in the mitochondrion. SULFITE-OXIDASE-RXN:Sulfite oxidase (EC 1.8.3.1), no gene assigned.
Subsystem: sulfiteoxidationIV

- RIBOSE_5P <-> RIBULOSE-5P in the plastid. RIB5PISOM-RXN:Ribose 5-phosphate epimerase (EC 5.3.1.6), no gene assigned.
Subsystem: pentosephosphatepathway(non-oxidativebranch), Rubiscoshunt, formaldehydeassimilationIII(dihydroxyacetonecycle), Calvin-Benson-Basshamcycle

- NADH + 2 FeIII -> H+ + 2 FeII + NAD in the cytoplasm. FERRIC-CHELATE-REDUCTASE-RXN:Ferric-chelate reductase (EC 1.16.1.7), no gene assigned.
Subsystem: Fe(III)-reductionandFe(II)transport

- 0.35 aATP + FRUCTOSE-6P + 0.65 ATP -> 0.85 H+ + FRUCTOSE-16-DIPHOSPHATE + 0.5 ADP + 0.5 aADP in the cytoplasm. 6PFRUCTPHOS-RXN:NIL (EC 2.7.1.11), no gene assigned.
- 0.1 aATP + FRUCTOSE-6P + 0.9 ATP -> 0.9 H+ + FRUCTOSE-16-DIPHOSPHATE + 0.8 ADP + 0.2 aADP in the plastid. 6PFRUCTPHOS-RXN:NIL (EC 2.7.1.11), no gene assigned.
Subsystem: glycolysisI, glycolysisIV(plantcytosol)

- H2O + Acetaldehyde + NAD -> 2 H+ + NADH + Acetate in the cytoplasm. RXN66-3:NIL (EC 1.2.1.3), no gene assigned.
- Acetaldehyde + NAD + H2O -> Acetate + NADH + 2 H+ in the mitochondrion. RXN66-3:NIL (EC 1.2.1.3), no gene assigned.
Subsystem: oxidativeethanoldegradationIII, oxidativeethanoldegradationI

- 0.1 aATP + Acetate + 0.9 ATP + CO-A -> ACETYL-COA + AMP + 0.45 bPPI + 0.55 PPi + 0.55 H+ in the plastid. ACETATE--COA-LIGASE-RXN:acetate--CoA ligase (EC 6.2.1.1), no gene assigned.
- CO-A + 0.35 aATP + 0.65 ATP + Acetate -> 0.65 PPi + 0.35 aPPI + ACETYL-COA + AMP in the peroxisome. ACETATE--COA-LIGASE-RXN:acetate--CoA ligase (EC 6.2.1.1), no gene assigned.
Subsystem: oxidativeethanoldegradationIII, oxidativeethanoldegradationI, acetateconversiontoacetyl-CoA

- 0.1 aATP + Acetate + 0.9 ATP + CO-A -> ACETYL-COA + AMP + 0.45 bPPI + 0.55 PPi + 0.55 H+ in the plastid. ACETATE--COA-LIGASE-RXN:acetate--CoA ligase (EC 6.2.1.1), no gene assigned.
- CO-A + 0.35 aATP + 0.65 ATP + Acetate -> 0.65 PPi + 0.35 aPPI + ACETYL-COA + AMP in the peroxisome. ACETATE--COA-LIGASE-RXN:acetate--CoA ligase (EC 6.2.1.1), no gene assigned.
Subsystem: acetateconversiontoacetyl-CoA

- CDP-ETHANOLAMINE [mitochondrion] + 1,2-Diacyl-sn-glycerol [endoplasmic reticulum] -> L-1-PHOSPHATIDYL-ETHANOLAMINE [endoplasmic reticulum] + 3 H+ [cytoplasm] + CMP [mitochondrion]. ETHANOLAMINEPHOSPHOTRANSFERASE-RXN:Ethanolaminephosphotransferase (EC 2.7.8.1), no gene assigned.
- 0.35 aATP + ETHANOL-AMINE + 0.65 ATP -> 0.72 H+ + 0.87 PHOSPHORYL-ETHANOLAMINE + 0.5 ADP + 0.5 aADP + 0.13 PHOSPHORYL-ETHANOLAMINE in the cytoplasm. ETHANOLAMINE-KINASE-RXN:Ethanolamine kinase (EC 2.7.1.82), no gene assigned.
Subsystem: phosphatidylethanolaminebiosynthesisII

- METHYLENE-THF + dUMP -> dTMP + Dihydrofolate in the mitochondrion. THYMIDYLATESYN-RXN:Thymidylate synthase (EC 2.1.1.45), no gene assigned.
Subsystem: formylTHFbiosynthesisI, formylTHFbiosynthesisII

- 0.65 ATP + 0.35 aATP + 0.45 H+ + Citrate + CO-A -> ACETYL-COA + 0.3 aPi + 0.5 ADP + 0.7 Pi + OXALACETIC_ACID + 0.5 aADP in the cytoplasm. ATP-CITRATE-PRO-S--LYASE-RXN:ATP-citrate (pro-S-)-lyase (EC 2.3.3.8), no gene assigned.
Subsystem: acetyl-CoAbiosynthesis(fromcitrate)

- H2O + 0.7 H+ + AMP -> 0.3 IMP + NH3 + 0.7 aIMP in the cytoplasm. AMP-DEAMINASE-RXN:NIL (EC 3.5.4.6), no gene assigned.
Subsystem: purinedegradationI(aerobic), salvagepathwaysofpurinenucleosidesII(plant)

- L-CYSTATHIONINE + H2O -> NH3 + L-Cysteine + 2-OXOBUTANOATE in the plastid. RXN-15130:Cystathionine γ-lyase (EC 4.4.1.1), no gene assigned.
- H2O + L-CYSTATHIONINE -> NH3 + HOMO-CYS + Pyruvate in the plastid. CYSTATHIONINE-BETA-LYASE-RXN:Cystathionine β-lyase (EC 4.4.1.8), no gene assigned.
Subsystem: homocysteineandcysteineinterconversion

- L-Glutamate + 0.35 aATP + 0.65 ATP -> 0.91 L-GLUTAMATE-5-P + 0.5 ADP + 0.76 H+ + 0.09 aL-GLUTAMATE-5-P_c + 0.5 aADP in the cytoplasm. GLUTKIN-RXN:Glutamate 5-kinase (EC 2.7.2.11), no gene assigned.
Subsystem: prolinebiosynthesisI, citrullinebiosynthesis

- L-Tyrosine + 2-KETOGLUTARATE <-> 0.47 P-HYDROXY-PHENYLPYRUVATE + 0.53 H+ + L-Glutamate + 0.53 P-HYDROXY-PHENYLPYRUVATE in the cytoplasm. TYROSINE-AMINOTRANSFERASE-RXN:Tyrosine aminotransferase (EC 2.6.1.5), no gene assigned.
Subsystem: 4-hydroxyphenylpyruvatebiosynthesis, tyrosinedegradationI

- L-Tyrosine + 2-KETOGLUTARATE <-> 0.47 P-HYDROXY-PHENYLPYRUVATE + 0.53 H+ + L-Glutamate + 0.53 P-HYDROXY-PHENYLPYRUVATE in the cytoplasm. TYROSINE-AMINOTRANSFERASE-RXN:Tyrosine aminotransferase (EC 2.6.1.5), no gene assigned.
Subsystem: 4-hydroxyphenylpyruvatebiosynthesis

- GLC-6-P -> 1-L-MYO-INOSITOL-1-P in the cytoplasm. MYO-INOSITOL-1-PHOSPHATE-SYNTHASE-RXN:myo-inositol-1-phosphate synthase (EC 5.5.1.4), no gene assigned.
Subsystem: less_thanigreater_thanmyoless_than/igreater_than-inositolbiosynthesis, lipid-independentphytatebiosynthesis

- GLC-6-P -> 1-L-MYO-INOSITOL-1-P in the cytoplasm. MYO-INOSITOL-1-PHOSPHATE-SYNTHASE-RXN:myo-inositol-1-phosphate synthase (EC 5.5.1.4), no gene assigned.
Subsystem: lipid-independentphytatebiosynthesis

- 0.5 aUDP + Sucrose + 0.5 UDP -> UDP_GLUCOSE + FRU + 0.5 H+ in the cytoplasm. SUCROSE-SYNTHASE-RXN:Sucrose synthase (EC 2.4.1.13), no gene assigned.
Subsystem: galactosedegradationII, sucrosedegradationIII

- 0.35 aATP + ETHANOL-AMINE + 0.65 ATP -> 0.72 H+ + 0.87 PHOSPHORYL-ETHANOLAMINE + 0.5 ADP + 0.5 aADP + 0.13 PHOSPHORYL-ETHANOLAMINE in the cytoplasm. ETHANOLAMINE-KINASE-RXN:Ethanolamine kinase (EC 2.7.1.82), no gene assigned.
Subsystem: phosphatidylethanolaminebiosynthesisII, cholinebiosynthesisI

- L GLUTAMATE GAMMA SEMIALDEHYDE <-> H+ + H2O + L-DELTA-PYRROLINE_5-CARBOXYLATE in the mitochondrion. SPONTPRO-RXN:NIL, no gene assigned.
- L-GLUTAMATE-GAMMA-SEMIALDEHYDE_c <-> L-DELTA1-PYRROLINE-5-CARBOXYLATE_c + H2O in the cytoplasm. SPONTPRO-RXN:NIL, no gene assigned.
Subsystem: prolinebiosynthesisI, citrullinebiosynthesis, prolinebiosynthesisIII, prolinebiosynthesisII(fromarginine), argininedegradationI(arginasepathway), argininedegradationVI(arginase2pathway)

- H2O + L-CYSTATHIONINE -> NH3 + HOMO-CYS + Pyruvate in the plastid. CYSTATHIONINE-BETA-LYASE-RXN:Cystathionine β-lyase (EC 4.4.1.8), no gene assigned.
Subsystem: methioninebiosynthesisI, methioninebiosynthesisII, homocysteineandcysteineinterconversion

- NADP + METHYLENE-THF -> 5-10-METHENYL-THF + NADPH in the cytoplasm. METHYLENETHFDEHYDROG-NADP-RXN:Methylenetetrahydrofolate dehydrogenase (NADP+) (EC 1.5.1.5), no gene assigned.
Subsystem: formylTHFbiosynthesisI, formylTHFbiosynthesisII, folatetransformations, purinedegradationII(anaerobic), formaldehydeoxidationV(tetrahydrofolatepathway)

- Long-Chain-Acyl-CoAs + 1,2-Diacyl-sn-glycerol -> CO-A + Triacylglycerols + 4 H+ in the plastid. DIACYLGLYCEROL-O-ACYLTRANSFERASE-RXN:diacylglycerol acyltransferase (EC 2.3.1.20), no gene assigned.
Subsystem: Triacylglycerolbiosynthesis

- Long-Chain-Acyl-CoAs [plastid] + 2-Lysophosphatidylcholines [endoplasmic reticulum] <-> PHOSPHATIDYL-CHOLINE [endoplasmic reticulum] + CO-A [plastid] + 4 H+ [plastid]. 2.3.1.23-RXN:Lysophosphatidylcholine acyltransferase, no gene assigned.
- H2O [cytoplasm] + PHOSPHATIDYL-CHOLINE [endoplasmic reticulum] -> Fatty-Acids [cytoplasm] + H+ [cytoplasm] + 2-Lysophosphatidylcholines [endoplasmic reticulum]. PHOSPHOLIPASE-A2-RXN:Phospholipase (EC 3.1.1.4), no gene assigned.
Subsystem: Lysophosphatidylcholinebiosynthesis

- UDP_GLUCOSE <-> CPD-14553 in the cytoplasm. UDPGLUCEPIM-RXN:UDP-glucose 4-epimerase (EC 5.1.3.2), no gene assigned.
- CPD-14553 [cytoplasm] + 0.5 H+ [cytoplasm] + 1,2-Diacyl-sn-glycerol [plastid] -> D-Galactosyl-12-diacyl-glycerols [plastid] + 0.5 aUDP [cytoplasm] + 0.5 UDP [cytoplasm]. 2.4.1.46-RXN:UDP-galactose:DAG galactosyltransferase, no gene assigned.
Subsystem: monogalactosyldiacylglycerolbiosynthesis

- D-Galactosyl-12-diacyl-glycerols [plastid] + 0.5 H+ [cytoplasm] + CPD-14553 [cytoplasm] -> 0.5 aUDP [cytoplasm] + 0.5 UDP [cytoplasm] + Galactosyl-galactosyl-diacyl-glycerols [plastid]. RXN-1225:digalactosyldiacylglycerol synthase (EC 2.4.1.241), no gene assigned.
Subsystem: digalactosyldiacylglycerolbiosynthesis

- H2O [cytoplasm] + L-1-PHOSPHATIDYL-GLYCEROL-P [plastid] -> Lysophosphatidylglycerols [endoplasmic reticulum] + H+ [cytoplasm] + Fatty-Acids [cytoplasm]. Lysophosphatidylglycerol biosynthesis (EC 3.1.1.4), no gene assigned.
Subsystem: Lysophosphatidylglycerolbiosynthesis

- CDPDIACYLGLYCEROL [plastid] + MYO-INOSITOL [cytoplasm] -> CMP [plastid] + H+ [cytoplasm] + L-1-phosphatidyl-inositols [endoplasmic reticulum]. 2.7.8.11-RXN:phosphatidylinositol synthase, no gene assigned.
Subsystem: Phosphatidylinositolbiosynthesis